One subsystem of AGORA2 Haemophilus influenzae NT127, a genome-scale metabolic model of Haemophilus influenzae NT127, version 2.01: 8 reactions and 8 genes.
Reactions are grouped by the subsystem they have in other AGORA2 strains.

1. arabinose-5-phosphate isomerase, EC 5.3.1.13
   D-ribulose 5-phosphate(2-) ⇌ D-Arabinose 5-phosphate  (cytoplasm)
   Genes: HIAG_RS03850

2. glucuronate isomerase (D-glucuronate), EC 5.3.1.12
   D-glucuronate ⇌ D-Fructuronate  (cytoplasm)
   Genes: HIAG_RS06675

3. Mannonate oxidoreductase, EC 1.1.1.57
   D-Mannonate + NAD+ ⇌ D-Fructuronate + H+ + NADH  (cytoplasm)
   Genes: HIAG_RS06680

4. glucuronate isomerase (D-galacturonate), EC 5.3.1.12
   D-Galacturonate ⇌ D-Tagaturonate  (cytoplasm)
   Genes: HIAG_RS06675

5. D-mannonate hydrolyase, EC 4.2.1.8
   D-Mannonate → 2-Dehydro-3-deoxy-D-gluconate + H2O  (cytoplasm)
   Genes: HIAG_RS06715

6. 2-dehydro-3-deoxygluconokinase, EC 2.7.1.178, 2.7.1.45
   2-Dehydro-3-deoxy-D-gluconate + ATP → 2-Dehydro-3-deoxy-D-gluconate 6-phosphate + ADP + H+  (cytoplasm)
   Genes: HIAG_RS06685

7. L-ribulose-5-phosphate 3-epimerase
   L-Ribulose 5-phosphate ⇌ L-Xylulose 5-phosphate  (cytoplasm)
   Genes: 656913.3.1184_38.peg or 656913.3.21_38.peg

8. xylose isomerase, EC 5.3.1.5
   aldehydo-D-xylose ⇌ D-xylulose  (cytoplasm)
   Genes: HIAG_RS07640

Genes: HIAG_RS03850, HIAG_RS06685, HIAG_RS06675, HIAG_RS06680, HIAG_RS06715, 656913.3.1184_38.peg, 656913.3.21_38.peg, HIAG_RS07640

Subsystem: Pentose and glucuronate interconversions